A KEGG organism pathway
Organism: Arthrobacter sp. U41 (Prokaryotes > Bacteria > Actinomycetota > Arthrobacter)
Projected from a reference pathway through KEGG orthologs, so not all of it need apply to this organism.

Reaction sequence 1
1. L-Glutamyl-tRNA(Glu) => (S)-4-Amino-5-oxopentanoate. L-Glutamyl-tRNA(Glu) + NADPH + H+ <=> (S)-4-Amino-5-oxopentanoate + tRNA(Glu) + NADP+ (R04109, EC 1.2.1.70). Catalysed by glutamyl-tRNA reductase: ASPU41_19805.
2. (S)-4-Amino-5-oxopentanoate => 5-Aminolevulinate. 5-Aminolevulinate <=> (S)-4-Amino-5-oxopentanoate (R02272, EC 5.4.3.8). Catalysed by glutamate-1-semialdehyde 2,1-aminomutase: ASPU41_19755.
3. 5-Aminolevulinate => Porphobilinogen. 2 5-Aminolevulinate <=> Porphobilinogen + 2 H2O (R00036, EC 4.2.1.24). Catalysed by porphobilinogen synthase: ASPU41_19765.
4. Porphobilinogen => Hydroxymethylbilane. 4 Porphobilinogen + H2O <=> Hydroxymethylbilane + 4 Ammonia (R00084, EC 2.5.1.61). Catalysed by hydroxymethylbilane synthase: ASPU41_19775.
5. Hydroxymethylbilane => Uroporphyrinogen III. Hydroxymethylbilane <=> Uroporphyrinogen III + H2O (R03165, EC 4.2.1.75). Catalysed by uroporphyrinogen-III synthase: ASPU41_11480, ASPU41_19770.
6. Uroporphyrinogen III => Precorrin 2. 2 S-Adenosyl-L-methionine + Uroporphyrinogen III <=> 2 S-Adenosyl-L-homocysteine + Precorrin 2 (R03194, EC 2.1.1.107). Catalysed by uroporphyrin-III C-methyltransferase / precorrin-2 dehydrogenase / sirohydrochlorin ferrochelatase: ASPU41_01560; uroporphyrin-III C-methyltransferase: ASPU41_11485.
7. Precorrin 2 => Sirohydrochlorin. Precorrin 2 + NAD+ <=> Sirohydrochlorin + NADH + H+ (R03947, EC 1.3.1.76). Catalysed by uroporphyrin-III C-methyltransferase / precorrin-2 dehydrogenase / sirohydrochlorin ferrochelatase: ASPU41_01560.
8. Sirohydrochlorin => Siroheme. Siroheme + 2 H+ <=> Fe2+ + Sirohydrochlorin (R02864, EC 4.99.1.4). Catalysed by uroporphyrin-III C-methyltransferase / precorrin-2 dehydrogenase / sirohydrochlorin ferrochelatase: ASPU41_01560.

Reaction sequence 2 (genes listed for only part of it)
1. GTP => Formamidopyrimidine nucleoside triphosphate. GTP + H2O <=> Formamidopyrimidine nucleoside triphosphate (R00428, EC 3.5.4.16). Catalysed by GTP cyclohydrolase IA: ASPU41_06860, ASPU41_10470.
2. Formamidopyrimidine nucleoside triphosphate => 2,5-Diaminopyrimidine nucleoside triphosphate. Formamidopyrimidine nucleoside triphosphate + H2O <=> 2,5-Diaminopyrimidine nucleoside triphosphate + Formate (R05046, EC 3.5.4.16). Catalysed by GTP cyclohydrolase IA: ASPU41_06860, ASPU41_10470.
3. 2,5-Diaminopyrimidine nucleoside triphosphate <=> 2,5-Diamino-6-(5'-triphosphoryl-3',4'-trihydroxy-2'-oxopentyl)-amino-4-oxopyrimidine (R05048, EC 3.5.4.16). Catalysed by GTP cyclohydrolase IA: ASPU41_06860, ASPU41_10470.
4. 2,5-Diamino-6-(5'-triphosphoryl-3',4'-trihydroxy-2'-oxopentyl)-amino-4-oxopyrimidine => 7,8-Dihydroneopterin 3'-triphosphate. 7,8-Dihydroneopterin 3'-triphosphate + H2O <=> 2,5-Diamino-6-(5'-triphosphoryl-3',4'-trihydroxy-2'-oxopentyl)-amino-4-oxopyrimidine (R04639, EC 3.5.4.16). Catalysed by GTP cyclohydrolase IA: ASPU41_06860, ASPU41_10470.
5. 7,8-Dihydroneopterin 3'-triphosphate => Dihydroneopterin phosphate. Reaction R04638. No gene is listed for this step.
6. Dihydroneopterin phosphate => 7,8-Dihydroneopterin. Reaction R04621. No gene is listed for this step.
- Alternative to steps 5-6: 7,8-Dihydroneopterin 3'-triphosphate => 7,8-Dihydroneopterin. 7,8-Dihydroneopterin 3'-triphosphate + 3 H2O <=> 7,8-Dihydroneopterin + 3 Orthophosphate (R04620, EC 3.1.3.1). Catalysed by alkaline phosphatase D: ASPU41_09615, ASPU41_10375, ASPU41_17475.
7. 7,8-Dihydroneopterin => 6-(Hydroxymethyl)-7,8-dihydropterin. 7,8-Dihydroneopterin <=> Glycolaldehyde + 6-(Hydroxymethyl)-7,8-dihydropterin (R03504, EC 4.1.2.25). Catalysed by 7,8-dihydroneopterin aldolase/epimerase/oxygenase: ASPU41_06870.
8. 6-(Hydroxymethyl)-7,8-dihydropterin => 6-Hydroxymethyl-7,8-dihydropterin diphosphate. ATP + 6-(Hydroxymethyl)-7,8-dihydropterin <=> AMP + 6-Hydroxymethyl-7,8-dihydropterin diphosphate (R03503, EC 2.7.6.3). Catalysed by 2-amino-4-hydroxy-6-hydroxymethyldihydropteridine diphosphokinase: ASPU41_06875.
9. From the product of step 7: 6-(Hydroxymethyl)-7,8-dihydropterin => Dihydropteroate. 6-(Hydroxymethyl)-7,8-dihydropterin + 4-Aminobenzoate <=> Dihydropteroate + H2O (R03066, EC 2.5.1.15). Catalysed by dihydropteroate synthase: ASPU41_06865.
10. From the product of step 8: 6-Hydroxymethyl-7,8-dihydropterin diphosphate => Dihydropteroate. 6-Hydroxymethyl-7,8-dihydropterin diphosphate + 4-Aminobenzoate <=> Diphosphate + Dihydropteroate (R03067, EC 2.5.1.15). Catalysed by dihydropteroate synthase: ASPU41_06865.
11. Dihydropteroate => Dihydrofolate. ATP + Dihydropteroate + L-Glutamate <=> ADP + Orthophosphate + Dihydrofolate (R02237, EC 6.3.2.12, 6.3.2.17). Catalysed by dihydrofolate synthase / folylpolyglutamate synthase: ASPU41_17695.
12. Dihydrofolate <=> Tetrahydrofolate. Tetrahydrofolate + NAD+ <=> Dihydrofolate + NADH + H+ (R00936, EC 1.5.1.3). Catalysed by dihydrofolate reductase: ASPU41_01055. Alternatively: Tetrahydrofolate + NADP+ <=> Dihydrofolate + NADPH + H+ (R00939, EC 1.5.1.3). Catalysed by dihydrofolate reductase: ASPU41_01055.

Reaction sequence 3
1. UMP <=> UDP. ATP + UMP <=> ADP + UDP (R00158, EC 2.7.4.22). Catalysed by uridylate kinase: ASPU41_12050.
2. UDP <=> UTP. ATP + UDP <=> ADP + UTP (R00156, EC 2.7.4.6). Catalysed by nucleoside-diphosphate kinase: ASPU41_17685.
3. UTP => CTP. ATP + UTP + Ammonia <=> ADP + Orthophosphate + CTP (R00571, EC 6.3.4.2). Catalysed by CTP synthase: ASPU41_12900. Alternatively: ATP + UTP + L-Glutamine + H2O <=> ADP + Orthophosphate + CTP + L-Glutamate (R00573, EC 6.3.4.2). Catalysed by CTP synthase: ASPU41_12900.
4. CTP <=> CDP. ATP + CDP <=> ADP + CTP (R00570, EC 2.7.4.6). Catalysed by nucleoside-diphosphate kinase: ASPU41_17685.

Reaction sequence 4
1. Pantothenate => D-4'-Phosphopantothenate. ATP + Pantothenate <=> ADP + D-4'-Phosphopantothenate (R03018, EC 2.7.1.33). Catalysed by type I pantothenate kinase: ASPU41_00565.
2. D-4'-Phosphopantothenate => (R)-4'-Phosphopantothenoyl-L-cysteine. CTP + D-4'-Phosphopantothenate + L-Cysteine <=> CMP + Diphosphate + (R)-4'-Phosphopantothenoyl-L-cysteine (R04231, EC 6.3.2.5). Catalysed by phosphopantothenoylcysteine decarboxylase / phosphopantothenate---cysteine ligase: ASPU41_16875.
3. (R)-4'-Phosphopantothenoyl-L-cysteine => Pantetheine 4'-phosphate. (R)-4'-Phosphopantothenoyl-L-cysteine <=> Pantetheine 4'-phosphate + CO2 (R03269, EC 4.1.1.36). Catalysed by phosphopantothenoylcysteine decarboxylase / phosphopantothenate---cysteine ligase: ASPU41_16875.
4. Pantetheine 4'-phosphate => Dephospho-CoA. ATP + Pantetheine 4'-phosphate <=> Diphosphate + Dephospho-CoA (R03035, EC 2.7.7.3). Catalysed by pantetheine-phosphate adenylyltransferase: ASPU41_18375.
5. Dephospho-CoA => CoA. ATP + Dephospho-CoA <=> ADP + CoA (R00130, EC 2.7.1.24). Catalysed by dephospho-CoA kinase: ASPU41_15380.

Reaction sequence 5
1. Pimeloyl-[acyl-carrier protein] => 8-Amino-7-oxononanoate. Pimeloyl-[acyl-carrier protein] + L-Alanine <=> 8-Amino-7-oxononanoate + Acyl-carrier protein + CO2 (R10124, EC 2.3.1.47). Catalysed by 8-amino-7-oxononanoate synthase: ASPU41_14415.
2. New starting compound: Pimeloyl-CoA => 8-Amino-7-oxononanoate. Pimeloyl-CoA + L-Alanine <=> 8-Amino-7-oxononanoate + CoA + CO2 (R03210, EC 2.3.1.47). Catalysed by 8-amino-7-oxononanoate synthase: ASPU41_14415.
3. 8-Amino-7-oxononanoate => 7,8-Diaminononanoate. S-Adenosyl-L-methionine + 8-Amino-7-oxononanoate <=> S-Adenosyl-4-methylthio-2-oxobutanoate + 7,8-Diaminononanoate (R03231, EC 2.6.1.62). Catalysed by adenosylmethionine---8-amino-7-oxononanoate aminotransferase: ASPU41_14420.
4. 7,8-Diaminononanoate => Dethiobiotin. ATP + 7,8-Diaminononanoate + CO2 <=> ADP + Orthophosphate + Dethiobiotin (R03182, EC 6.3.3.3). Catalysed by dethiobiotin synthetase: ASPU41_14410.
5. Dethiobiotin => Biotin. Dethiobiotin + Sulfur donor + 2 S-Adenosyl-L-methionine + 2 e- + 2 H+ <=> Biotin + 2 L-Methionine + 2 5'-Deoxyadenosine (R01078, EC 2.8.1.6). Catalysed by biotin synthase: ASPU41_14425.

Reaction sequence 6
1. IMP => N6-(1,2-Dicarboxyethyl)-AMP. GTP + IMP + L-Aspartate <=> GDP + Orthophosphate + N6-(1,2-Dicarboxyethyl)-AMP (R01135, EC 6.3.4.4). Catalysed by adenylosuccinate synthase: ASPU41_08280.
2. N6-(1,2-Dicarboxyethyl)-AMP => AMP. N6-(1,2-Dicarboxyethyl)-AMP <=> Fumarate + AMP (R01083, EC 4.3.2.2). Catalysed by adenylosuccinate lyase: ASPU41_05145.
3. AMP => ADP. ATP + AMP <=> 2 ADP (R00127, EC 2.7.4.3). Catalysed by adenylate kinase: ASPU41_00760.
4. ADP => ATP. ATP + NDP <=> ADP + Nucleoside triphosphate (R00331, EC 2.7.4.6). Catalysed by nucleoside-diphosphate kinase: ASPU41_17685.

Reaction sequence 7
1. Tetrahydrofolate => 5,10-Methylenetetrahydrofolate. 5,10-Methylenetetrahydrofolate + Glycine + H2O <=> Tetrahydrofolate + L-Serine (R00945, EC 2.1.2.1). Catalysed by glycine hydroxymethyltransferase: ASPU41_09345, ASPU41_10515, ASPU41_10895.
2. 5,10-Methylenetetrahydrofolate <=> 5,10-Methenyltetrahydrofolate. 5,10-Methylenetetrahydrofolate + NADP+ <=> 5,10-Methenyltetrahydrofolate + NADPH (R01220, EC 1.5.1.5). Catalysed by methylenetetrahydrofolate dehydrogenase (NADP+) / methenyltetrahydrofolate cyclohydrolase: ASPU41_10490, ASPU41_10900.
3. 5,10-Methenyltetrahydrofolate <=> 10-Formyltetrahydrofolate. 5,10-Methenyltetrahydrofolate + H2O <=> 10-Formyltetrahydrofolate + H+ (R01655, EC 3.5.4.9). Catalysed by methylenetetrahydrofolate dehydrogenase (NADP+) / methenyltetrahydrofolate cyclohydrolase: ASPU41_10490, ASPU41_10900; methenyltetrahydrofolate cyclohydrolase: ASPU41_10495.
4. 10-Formyltetrahydrofolate => Tetrahydrofolate. Tetrahydrofolate + Formate + ATP <=> ADP + Orthophosphate + 10-Formyltetrahydrofolate (R00943, EC 6.3.4.3). Catalysed by formate--tetrahydrofolate ligase: ASPU41_00515.

Reaction sequence 8
1. Octanoyl-[acp] => [Lipoyl-carrier protein E2]-N6-octanoyl-L-lysine. Octanoyl-[acp] + Lipoyl-carrier protein E2 <=> [Lipoyl-carrier protein E2]-N6-octanoyl-L-lysine + Acyl-carrier protein (R12427, EC 2.3.1.181). Catalysed by lipoyl(octanoyl) transferase: ASPU41_13310.
2. [Lipoyl-carrier protein E2]-N6-octanoyl-L-lysine => Enzyme N6-(dihydrolipoyl)lysine. [Lipoyl-carrier protein E2]-N6-octanoyl-L-lysine + [Fe-S] cluster scaffold protein carrying a [4Fe-4S]2+ cluster + 2 S-Adenosyl-L-methionine + 2 Reduced [2Fe-2S] ferredoxin + 8 H+ <=> Enzyme N6-(dihydrolipoyl)lysine + [Fe-S] cluster scaffold protein + 2 Hydrogen sulfide + 4 Fe2+ + 2 L-Methionine + 2 5'-Deoxyadenosine + 2 Oxidized [2Fe-2S] ferredoxin (R12423, EC 2.8.1.8). Catalysed by lipoyl synthase: ASPU41_06360, ASPU41_13305.
3. From the substrate of step 1: Octanoyl-[acp] => [Glycine cleavage system H]-N6-octanoyl-L-lysine. Octanoyl-[acp] + Glycine cleavage system H <=> [Glycine cleavage system H]-N6-octanoyl-L-lysine + Acyl-carrier protein (R12428, EC 2.3.1.181). Catalysed by lipoyl(octanoyl) transferase: ASPU41_13310.
4. [Glycine cleavage system H]-N6-octanoyl-L-lysine => Dihydrolipoylprotein. [Glycine cleavage system H]-N6-octanoyl-L-lysine + [Fe-S] cluster scaffold protein carrying a [4Fe-4S]2+ cluster + 2 S-Adenosyl-L-methionine + 2 Reduced [2Fe-2S] ferredoxin + 8 H+ <=> Dihydrolipoylprotein + [Fe-S] cluster scaffold protein + 2 Hydrogen sulfide + 4 Fe2+ + 2 L-Methionine + 2 5'-Deoxyadenosine + 2 Oxidized [2Fe-2S] ferredoxin (R12424, EC 2.8.1.8). Catalysed by lipoyl synthase: ASPU41_06360, ASPU41_13305.

Reaction sequence 9 (genes listed for only part of it)
1. L-Glutamate => L-Glutamyl-tRNA(Glu). tRNA(Glu) + L-Glutamate + ATP <=> L-Glutamyl-tRNA(Glu) + Diphosphate + AMP (R05578, EC 6.1.1.17). Catalysed by glutamyl-tRNA synthetase: ASPU41_04920, ASPU41_18510.
2. L-Glutamyl-tRNA(Glu) => (S)-4-Amino-5-oxopentanoate. Reaction R04109 (ASPU41_19805), as in step 1 of reaction sequence 1.
3. (S)-4-Amino-5-oxopentanoate => 5-Aminolevulinate. Reaction R02272 (ASPU41_19755), as in step 2 of reaction sequence 1.
4. 5-Aminolevulinate => Porphobilinogen. Reaction R00036 (ASPU41_19765), as in step 3 of reaction sequence 1.
5. Porphobilinogen => Hydroxymethylbilane. Reaction R00084 (ASPU41_19775), as in step 4 of reaction sequence 1.
6. Hydroxymethylbilane => Uroporphyrinogen III. Reaction R03165 (ASPU41_11480, ASPU41_19770), as in step 5 of reaction sequence 1.
7. Uroporphyrinogen III => Coproporphyrinogen III. Uroporphyrinogen III <=> Coproporphyrinogen III + 4 CO2 (R03197, EC 4.1.1.37). Catalysed by uroporphyrinogen decarboxylase: ASPU41_19800.
8. Coproporphyrinogen III => Protoporphyrinogen IX. Reaction R03220 or R06895. No gene is listed for this step.
9. Protoporphyrinogen IX => Protoporphyrin. Protoporphyrinogen IX + 3 Oxygen <=> Protoporphyrin + 3 Hydrogen peroxide (R03222, EC 1.3.3.4). Catalysed by protoporphyrinogen/coproporphyrinogen III oxidase: ASPU41_19795. Alternatively: Protoporphyrinogen IX + 3 Quinone <=> Protoporphyrin + 3 Hydroquinone (R09489, EC 1.3.5.3). Catalysed by menaquinone-dependent protoporphyrinogen oxidase: ASPU41_11530, ASPU41_17465.
10. Protoporphyrin => Heme. Protoporphyrin + Fe2+ <=> Heme + 2 H+ (R00310, EC 4.98.1.1). Catalysed by protoporphyrin/coproporphyrin ferrochelatase: ASPU41_19780.

Reaction sequence 10 (genes listed for only part of it)
1. L-Glutamyl-tRNA(Glu) => (S)-4-Amino-5-oxopentanoate. Reaction R04109 (ASPU41_19805), as in step 1 of reaction sequence 1.
2. (S)-4-Amino-5-oxopentanoate => 5-Aminolevulinate. Reaction R02272 (ASPU41_19755), as in step 2 of reaction sequence 1.
3. 5-Aminolevulinate => Porphobilinogen. Reaction R00036 (ASPU41_19765), as in step 3 of reaction sequence 1.
4. Porphobilinogen => Hydroxymethylbilane. Reaction R00084 (ASPU41_19775), as in step 4 of reaction sequence 1.
5. Hydroxymethylbilane => Uroporphyrinogen III. Reaction R03165 (ASPU41_11480, ASPU41_19770), as in step 5 of reaction sequence 1.
6. Uroporphyrinogen III => Coproporphyrinogen III. Reaction R03197 (ASPU41_19800), as in step 7 of reaction sequence 9.
7. Coproporphyrinogen III => Coproporphyrin III. Coproporphyrinogen III + 3 Oxygen <=> Coproporphyrin III + 3 Hydrogen peroxide (R04178, EC 1.3.3.15). Catalysed by protoporphyrinogen/coproporphyrinogen III oxidase: ASPU41_19795.
8. Coproporphyrin III => Fe-coproporphyrin III. Fe-coproporphyrin III + 2 H+ <=> Coproporphyrin III + Fe2+ (R11329, EC 4.99.1.9). Catalysed by protoporphyrin/coproporphyrin ferrochelatase: ASPU41_19780.
9. Fe-coproporphyrin III => Heme. Reaction R11522. No gene is listed for this step.

Reaction sequence 11 (genes listed for only part of it)
1. Chorismate <=> Isochorismate (R01717, EC 5.4.4.2). Catalysed by menaquinone-specific isochorismate synthase: ASPU41_01655.
2. Isochorismate => 2-Succinyl-5-enolpyruvyl-6-hydroxy-3-cyclohexene-1-carboxylate. Isochorismate + 2-Oxoglutarate <=> 2-Succinyl-5-enolpyruvyl-6-hydroxy-3-cyclohexene-1-carboxylate + CO2 (R08165, EC 2.2.1.9). Catalysed by 2-succinyl-5-enolpyruvyl-6-hydroxy-3-cyclohexene-1-carboxylate synthase: ASPU41_01685.
3. 2-Succinyl-5-enolpyruvyl-6-hydroxy-3-cyclohexene-1-carboxylate => (1R,6R)-6-Hydroxy-2-succinylcyclohexa-2,4-diene-1-carboxylate. Reaction R08166. No gene is listed for this step.
4. (1R,6R)-6-Hydroxy-2-succinylcyclohexa-2,4-diene-1-carboxylate => 2-Succinylbenzoate. 2-Succinylbenzoate + H2O <=> (1R,6R)-6-Hydroxy-2-succinylcyclohexa-2,4-diene-1-carboxylate (R04031, EC 4.2.1.113). Catalysed by o-succinylbenzoate synthase: ASPU41_01715.
5. 2-Succinylbenzoate => 2-Succinylbenzoyl-CoA. ATP + 2-Succinylbenzoate + CoA <=> AMP + Diphosphate + 2-Succinylbenzoyl-CoA (R04030, EC 6.2.1.26). Catalysed by o-succinylbenzoate---CoA ligase: ASPU41_02405.
6. 2-Succinylbenzoyl-CoA => 1,4-Dihydroxy-2-naphthoyl-CoA. 2-Succinylbenzoyl-CoA <=> 1,4-Dihydroxy-2-naphthoyl-CoA + H2O (R07263, EC 4.1.3.36). Catalysed by naphthoate synthase: ASPU41_02400.
7. 1,4-Dihydroxy-2-naphthoyl-CoA => 1,4-Dihydroxy-2-naphthoate. Reaction R07262. No gene is listed for this step.
8. 1,4-Dihydroxy-2-naphthoate + all-trans-Polyprenyl diphosphate => Demethylmenaquinol. all-trans-Polyprenyl diphosphate + 1,4-Dihydroxy-2-naphthoate <=> Demethylmenaquinol + Diphosphate + CO2 (R10757, EC 2.5.1.74). Catalysed by 1,4-dihydroxy-2-naphthoate polyprenyltransferase: ASPU41_02410.
9. Demethylmenaquinol => Menaquinol. Demethylmenaquinol + S-Adenosyl-L-methionine <=> Menaquinol + S-Adenosyl-L-homocysteine (R09736, EC 2.1.1.163). Catalysed by demethylmenaquinone methyltransferase / 2-methoxy-6-polyprenyl-1,4-benzoquinol methylase: ASPU41_01650.

Reaction sequence 12
1. L-Glutamine => Carbamoyl phosphate. 2 ATP + L-Glutamine + HCO3- + H2O <=> 2 ADP + Orthophosphate + L-Glutamate + Carbamoyl phosphate (R00575, EC 6.3.5.5). Catalysed by carbamoyl-phosphate synthase large subunit: ASPU41_16900; carbamoyl-phosphate synthase small subunit: ASPU41_16905.
2. Carbamoyl phosphate => N-Carbamoyl-L-aspartate. Carbamoyl phosphate + L-Aspartate <=> Orthophosphate + N-Carbamoyl-L-aspartate (R01397, EC 2.1.3.2). Catalysed by aspartate carbamoyltransferase catalytic subunit: ASPU41_16920.
3. N-Carbamoyl-L-aspartate => (S)-Dihydroorotate. (S)-Dihydroorotate + H2O <=> N-Carbamoyl-L-aspartate (R01993, EC 3.5.2.3). Catalysed by dihydroorotase: ASPU41_16915.
4. (S)-Dihydroorotate => Orotate. (S)-Dihydroorotate + Quinone <=> Orotate + Hydroquinone (R01868, EC 1.3.5.2). Catalysed by dihydroorotate dehydrogenase: ASPU41_16210.
5. Orotate + 5-Phospho-alpha-D-ribose 1-diphosphate => Orotidine 5'-phosphate. Orotidine 5'-phosphate + Diphosphate <=> Orotate + 5-Phospho-alpha-D-ribose 1-diphosphate (R01870, EC 2.4.2.10). Catalysed by orotate phosphoribosyltransferase: ASPU41_08230.
6. Orotidine 5'-phosphate => UMP. Orotidine 5'-phosphate <=> UMP + CO2 (R00965, EC 4.1.1.23). Catalysed by orotidine-5'-phosphate decarboxylase: ASPU41_16895.

Reaction sequence 13 (genes listed for only part of it)
1. Sulfur-carrier protein => Adenylyl-[sulfur-carrier protein]. Reaction R07459. No gene is listed for this step.
2. Adenylyl-[sulfur-carrier protein] => Thiocarboxy-[sulfur-carrier protein]. Reaction R07461. No gene is listed for this step.
3. New starting compound: L-Tyrosine => Iminoglycine. Reaction R10246. No gene is listed for this step.
4. 1-Deoxy-D-xylulose 5-phosphate + Iminoglycine + Thiocarboxy-[sulfur-carrier protein] => 2-[(2R,5Z)-2-Carboxy-4-methylthiazol-5(2H)-ylidene]ethyl phosphate. 1-Deoxy-D-xylulose 5-phosphate + Iminoglycine + Thiocarboxy-[sulfur-carrier protein] <=> 2-[(2R,5Z)-2-Carboxy-4-methylthiazol-5(2H)-ylidene]ethyl phosphate + Sulfur-carrier protein + 2 H2O (R10247, EC 2.8.1.10). Catalysed by thiazole synthase: ASPU41_19835.
5. 2-[(2R,5Z)-2-Carboxy-4-methylthiazol-5(2H)-ylidene]ethyl phosphate => 2-(2-Carboxy-4-methylthiazol-5-yl)ethyl phosphate. Reaction R09977. No gene is listed for this step.
6. New starting compound: Aminoimidazole ribotide => 4-Amino-2-methyl-5-(phosphooxymethyl)pyrimidine. Aminoimidazole ribotide + S-Adenosyl-L-methionine <=> 4-Amino-2-methyl-5-(phosphooxymethyl)pyrimidine + 5'-Deoxyadenosine + L-Methionine + Formate + CO (R03472, EC 4.1.99.17). Catalysed by phosphomethylpyrimidine synthase: ASPU41_18265.
7. 4-Amino-2-methyl-5-(phosphooxymethyl)pyrimidine => 4-Amino-5-hydroxymethyl-2-methylpyrimidine diphosphate. ATP + 4-Amino-2-methyl-5-(phosphooxymethyl)pyrimidine <=> ADP + 4-Amino-5-hydroxymethyl-2-methylpyrimidine diphosphate (R04509, EC 2.7.4.7). Catalysed by hydroxymethylpyrimidine/phosphomethylpyrimidine kinase: ASPU41_17670.
8. 4-Amino-5-hydroxymethyl-2-methylpyrimidine diphosphate + 2-(2-Carboxy-4-methylthiazol-5-yl)ethyl phosphate => Thiamin monophosphate. 4-Amino-5-hydroxymethyl-2-methylpyrimidine diphosphate + 2-(2-Carboxy-4-methylthiazol-5-yl)ethyl phosphate <=> Thiamin monophosphate + Diphosphate + CO2 (R10712, EC 2.5.1.3). Catalysed by thiamine-phosphate pyrophosphorylase: ASPU41_19850.
9. Thiamin monophosphate => Thiamin diphosphate. ATP + Thiamin monophosphate <=> ADP + Thiamin diphosphate (R00617, EC 2.7.4.16). Catalysed by thiamine-monophosphate kinase: ASPU41_18415.

Reaction sequence 14 (genes listed for only part of it)
1. L-Tryptophan => L-Formylkynurenine. L-Tryptophan + Oxygen <=> L-Formylkynurenine (R00678, EC 1.13.11.11). Catalysed by tryptophan 2,3-dioxygenase: ASPU41_12360.
2. L-Formylkynurenine => L-Kynurenine. Reaction R01959. No gene is listed for this step.
3. L-Kynurenine => 3-Hydroxy-L-kynurenine. Reaction R01960. No gene is listed for this step.
4. 3-Hydroxy-L-kynurenine => 3-Hydroxyanthranilate. 3-Hydroxy-L-kynurenine + H2O <=> 3-Hydroxyanthranilate + L-Alanine (R02668, EC 3.7.1.3). Catalysed by kynureninase: ASPU41_12365.
5. 3-Hydroxyanthranilate => 2-Amino-3-carboxymuconate semialdehyde. Reaction R02665. No gene is listed for this step.
6. 2-Amino-3-carboxymuconate semialdehyde => Quinolinate. Quinolinate + H2O <=> 2-Amino-3-carboxymuconate semialdehyde (R04293). Non-enzymatic.
7. Quinolinate => Nicotinate D-ribonucleotide. Nicotinate D-ribonucleotide + Diphosphate + CO2 <=> Quinolinate + 5-Phospho-alpha-D-ribose 1-diphosphate (R03348, EC 2.4.2.19). Catalysed by nicotinate-nucleotide pyrophosphorylase (carboxylating): ASPU41_18715.
8. Nicotinate D-ribonucleotide => Deamino-NAD+. ATP + Nicotinate D-ribonucleotide <=> Diphosphate + Deamino-NAD+ (R03005, EC 2.7.7.18). Catalysed by nicotinate-nucleotide adenylyltransferase: ASPU41_17635.
9. Deamino-NAD+ => NAD+. ATP + Deamino-NAD+ + Ammonia <=> AMP + Diphosphate + NAD+ (R00189, EC 6.3.1.5). Catalysed by NAD+ synthase: ASPU41_08190.

Reaction sequence 15 (genes listed for only part of it)
1. L-Valine <=> 3-Methyl-2-oxobutanoic acid. L-Valine + 2-Oxoglutarate <=> 3-Methyl-2-oxobutanoic acid + L-Glutamate (R01214, EC 2.6.1.42). Catalysed by branched-chain amino acid aminotransferase: ASPU41_18530.
2. 3-Methyl-2-oxobutanoic acid => 2-Dehydropantoate. 5,10-Methylenetetrahydrofolate + 3-Methyl-2-oxobutanoic acid + H2O <=> Tetrahydrofolate + 2-Dehydropantoate (R01226, EC 2.1.2.11). Catalysed by 3-methyl-2-oxobutanoate hydroxymethyltransferase: ASPU41_13255.
3. 2-Dehydropantoate => (R)-Pantoate. Reaction R02472. No gene is listed for this step.
4. New starting compound: L-Aspartate => beta-Alanine. L-Aspartate <=> beta-Alanine + CO2 (R00489, EC 4.1.1.11). Catalysed by aspartate 1-decarboxylase: ASPU41_04525.
5. (R)-Pantoate + beta-Alanine => Pantothenate. ATP + (R)-Pantoate + beta-Alanine <=> AMP + Diphosphate + Pantothenate (R02473, EC 6.3.2.1). Catalysed by pantoate--beta-alanine ligase: ASPU41_06900.

Further reactions
- Malonyl-[acp] methyl ester => 3-Ketoglutaryl-[acp] methyl ester. Malonyl-[acp] methyl ester + Malonyl-[acyl-carrier protein] <=> 3-Ketoglutaryl-[acp] methyl ester + CO2 + Acyl-carrier protein (R10115, EC 2.3.1.179). Catalysed by 3-oxoacyl-[acyl-carrier-protein] synthase II: ASPU41_07280, ASPU41_18030.
- 3-Ketoglutaryl-[acp] methyl ester => 3-Hydroxyglutaryl-[acp] methyl ester. 3-Ketoglutaryl-[acp] methyl ester + NADPH + H+ <=> 3-Hydroxyglutaryl-[acp] methyl ester + NADP+ (R10116, EC 1.1.1.100). Catalysed by 3-oxoacyl-[acyl-carrier protein] reductase: ASPU41_03405, ASPU41_03545, ASPU41_03705, ASPU41_04810, ASPU41_15665, ASPU41_15805.
- Glutaryl-[acp] methyl ester => 3-Ketopimeloyl-[acp] methyl ester. Glutaryl-[acp] methyl ester + Malonyl-[acyl-carrier protein] <=> 3-Ketopimeloyl-[acp] methyl ester + CO2 + Acyl-carrier protein (R10119, EC 2.3.1.179). Catalysed by 3-oxoacyl-[acyl-carrier-protein] synthase II: ASPU41_07280, ASPU41_18030.
- 3-Ketopimeloyl-[acp] methyl ester => 3-Hydroxypimeloyl-[acp] methyl ester. 3-Ketopimeloyl-[acp] methyl ester + NADPH + H+ <=> 3-Hydroxypimeloyl-[acp] methyl ester + NADP+ (R10120, EC 1.1.1.100). Catalysed by 3-oxoacyl-[acyl-carrier protein] reductase: ASPU41_03405, ASPU41_03545, ASPU41_03705, ASPU41_04810, ASPU41_15665, ASPU41_15805.
- GTP => 2,5-Diamino-6-(5-phospho-D-ribosylamino)pyrimidin-4(3H)-one. GTP + 4 H2O <=> Formate + 2,5-Diamino-6-(5-phospho-D-ribosylamino)pyrimidin-4(3H)-one + 2 Orthophosphate (R00425, EC 3.5.4.25). Catalysed by GTP cyclohydrolase II: ASPU41_13715.
- 2,5-Diamino-6-(5-phospho-D-ribosylamino)pyrimidin-4(3H)-one => 5-Amino-6-(5'-phosphoribosylamino)uracil. 2,5-Diamino-6-(5-phospho-D-ribosylamino)pyrimidin-4(3H)-one + H2O <=> 5-Amino-6-(5'-phosphoribosylamino)uracil + Ammonia (R03459, EC 3.5.4.26). Catalysed by diaminohydroxyphosphoribosylaminopyrimidine deaminase / 5-amino-6-(5-phosphoribosylamino)uracil reductase: ASPU41_13700.
- 5-Amino-6-(5'-phosphoribosylamino)uracil => 5-Amino-6-(5'-phospho-D-ribitylamino)uracil. 5-Amino-6-(5'-phospho-D-ribitylamino)uracil + NADP+ <=> 5-Amino-6-(5'-phosphoribosylamino)uracil + NADPH + H+ (R03458, EC 1.1.1.193). Catalysed by diaminohydroxyphosphoribosylaminopyrimidine deaminase / 5-amino-6-(5-phosphoribosylamino)uracil reductase: ASPU41_13700.
- 5-Amino-6-(1-D-ribitylamino)uracil + L-3,4-Dihydroxybutan-2-one 4-phosphate => 6,7-Dimethyl-8-(D-ribityl)lumazine. 5-Amino-6-(1-D-ribitylamino)uracil + L-3,4-Dihydroxybutan-2-one 4-phosphate <=> 6,7-Dimethyl-8-(D-ribityl)lumazine + 2 H2O + Orthophosphate (R04457, EC 2.5.1.78). Catalysed by 6,7-dimethyl-8-ribityllumazine synthase: ASPU41_13720.
- 6,7-Dimethyl-8-(D-ribityl)lumazine => Riboflavin. 2 6,7-Dimethyl-8-(D-ribityl)lumazine <=> Riboflavin + 5-Amino-6-(1-D-ribitylamino)uracil (R00066, EC 2.5.1.9). Catalysed by riboflavin synthase: ASPU41_13705.
- Riboflavin => FMN. ATP + Riboflavin <=> ADP + FMN (R00549, EC 2.7.1.26). Catalysed by riboflavin kinase / FMN adenylyltransferase: ASPU41_12355.
- FMN => FAD. ATP + FMN <=> Diphosphate + FAD (R00161, EC 2.7.7.2). Catalysed by riboflavin kinase / FMN adenylyltransferase: ASPU41_12355.
- 2-Methoxy-6-all-trans-polyprenyl-1,4-benzoquinol => 5-Methoxy-2-methyl-3-(all-trans-polyprenyl)benzene-1,4-diol. S-Adenosyl-L-methionine + 2-Methoxy-6-all-trans-polyprenyl-1,4-benzoquinol <=> S-Adenosyl-L-homocysteine + 5-Methoxy-2-methyl-3-(all-trans-polyprenyl)benzene-1,4-diol (R09737, EC 2.1.1.201). Catalysed by demethylmenaquinone methyltransferase / 2-methoxy-6-polyprenyl-1,4-benzoquinol methylase: ASPU41_01650.
- D-Fructose 6-phosphate => D-Mannose 6-phosphate. D-Mannose 6-phosphate <=> D-Fructose 6-phosphate (R00772, EC 5.3.1.8). Catalysed by mannose-6-phosphate isomerase: ASPU41_11245.
- D-Glucose 1-phosphate => UDP-glucose. UTP + D-Glucose 1-phosphate <=> Diphosphate + UDP-glucose (R00289, EC 2.7.7.9). Catalysed by UTP--glucose-1-phosphate uridylyltransferase: ASPU41_00335, ASPU41_01965.
- 2-Oxo-3-hydroxy-4-phosphobutanoate <=> O-Phospho-4-hydroxy-L-threonine. O-Phospho-4-hydroxy-L-threonine + 2-Oxoglutarate <=> 2-Oxo-3-hydroxy-4-phosphobutanoate + L-Glutamate (R05085, EC 2.6.1.52). Catalysed by phosphoserine aminotransferase: ASPU41_09455.
- Pyridoxine phosphate => Pyridoxal phosphate. Pyridoxine phosphate + Oxygen <=> Hydrogen peroxide + Pyridoxal phosphate (R00278, EC 1.4.3.5). Catalysed by pyridoxamine 5'-phosphate oxidase: ASPU41_12805.
- Iminoaspartate => Quinolinate. Quinolinate + 2 H2O + Orthophosphate <=> Iminoaspartate + Glycerone phosphate (R04292, EC 2.5.1.72). Catalysed by quinolinate synthase: ASPU41_18725.
- GTP => (8S)-3',8-Cyclo-7,8-dihydroguanosine 5'-triphosphate. GTP + S-Adenosyl-L-methionine + Reduced acceptor <=> (8S)-3',8-Cyclo-7,8-dihydroguanosine 5'-triphosphate + 5'-Deoxyadenosine + L-Methionine + Acceptor (R09394, EC 4.1.99.22). Catalysed by GTP 3',8-cyclase: ASPU41_12440.
- Precursor Z => Molybdopterin. Precursor Z + 2 Thiocarboxy-[sulfur-carrier protein] <=> Molybdopterin + 2 Sulfur-carrier protein (R09395, EC 2.8.1.12). Catalysed by molybdopterin synthase catalytic subunit: ASPU41_12465.
- Adenylated molybdopterin => Molybdoenzyme molybdenum cofactor. Adenylated molybdopterin + Molybdate <=> Molybdoenzyme molybdenum cofactor + AMP + H2O (R09735, EC 2.10.1.1). Catalysed by molybdopterin molybdotransferase: ASPU41_09490, ASPU41_12450.
- 3-Aminopropanal => beta-Alanine. 3-Aminopropanal + NAD+ + H2O <=> beta-Alanine + NADH + H+ (R00904, EC 1.2.1.3). Catalysed by aldehyde dehydrogenase (NAD+): ASPU41_06410, ASPU41_17545.
- 8-Amino-7-(carboxyamino)nonanoate => Dethiobiotin. 8-Amino-7-(carboxyamino)nonanoate + ATP <=> Dethiobiotin + ADP + Orthophosphate (R12934, EC 6.3.3.3). Catalysed by dethiobiotin synthetase: ASPU41_14410.
- Dihydrolipoylprotein => Enzyme N6-(dihydrolipoyl)lysine. Dihydrolipoylprotein + Lipoyl-carrier protein E2 <=> Glycine cleavage system H + Enzyme N6-(dihydrolipoyl)lysine (R12432, EC 2.3.1.204). Catalysed by lipoyl-[GcvH]:protein N-lipoyltransferase: ASPU41_17250.
- D-Ribose 5-phosphate + D-Glyceraldehyde 3-phosphate + L-Glutamine => Pyridoxal phosphate. D-Ribose 5-phosphate + D-Glyceraldehyde 3-phosphate + L-Glutamine <=> Pyridoxal phosphate + L-Glutamate + 3 H2O + Orthophosphate (R10089, EC 4.3.3.6). Catalysed by pyridoxal 5'-phosphate synthase pdxS subunit: ASPU41_17180; pyridoxal 5'-phosphate synthase pdxT subunit: ASPU41_17140.
- Chorismate => 4-Amino-4-deoxychorismate. Chorismate + L-Glutamine <=> 4-Amino-4-deoxychorismate + L-Glutamate (R01716, EC 2.6.1.85). Catalysed by para-aminobenzoate synthetase component II: ASPU41_05785; para-aminobenzoate synthetase: ASPU41_04365.
- 4-Amino-4-deoxychorismate => 4-Aminobenzoate. 4-Amino-4-deoxychorismate <=> 4-Aminobenzoate + Pyruvate (R05553, EC 4.1.3.38). Catalysed by 4-amino-4-deoxychorismate lyase: ASPU41_03665, ASPU41_04375.
- Phylloquinone => Phylloquinol. Phylloquinone + NADH + H+ <=> Phylloquinol + NAD+ (R03816, EC 1.6.5.2). Catalysed by NAD(P)H dehydrogenase (quinone): ASPU41_04760.
- Heme => Heme O. Heme + H2O + trans,trans-Farnesyl diphosphate <=> Heme O + Diphosphate (R07411, EC 2.5.1.141). Catalysed by heme o synthase: ASPU41_15540.
- Heme O => Heme A. Heme O + H2O + 2 Acceptor <=> Heme A + 2 Reduced acceptor (R07412, EC 1.17.99.9). Catalysed by heme a synthase: ASPU41_15545.
- GTP => 7,8-Dihydroneopterin 3'-triphosphate. GTP + H2O <=> 7,8-Dihydroneopterin 3'-triphosphate + Formate (R00424, EC 3.5.4.16). Catalysed by GTP cyclohydrolase IA: ASPU41_06860, ASPU41_10470.
- 4-Methyl-5-(2-phosphooxyethyl)thiazole + 4-Amino-5-hydroxymethyl-2-methylpyrimidine diphosphate => Thiamin monophosphate. 4-Amino-5-hydroxymethyl-2-methylpyrimidine diphosphate + 4-Methyl-5-(2-phosphooxyethyl)thiazole <=> Diphosphate + Thiamin monophosphate (R03223, EC 2.5.1.3). Catalysed by thiamine-phosphate pyrophosphorylase: ASPU41_19850.
- Menaquinone => Menaquinol. Menaquinone + H+ + NADH <=> Menaquinol + NAD+ (R02964, EC 1.6.5.2). Catalysed by NAD(P)H dehydrogenase (quinone): ASPU41_04760.
- NAD+ => NADP+. ATP + NAD+ <=> ADP + NADP+ (R00104, EC 2.7.1.23). Catalysed by NAD+ kinase: ASPU41_12890.
- Dihydrofolate <=> Folate. Dihydrofolate + NAD+ <=> Folate + NADH + H+ (R02235, EC 1.5.1.3). Catalysed by dihydrofolate reductase: ASPU41_01055.
- Folate => Tetrahydrofolate. Tetrahydrofolate + 2 NAD+ <=> Folate + 2 NADH + 2 H+ (R00937, EC 1.5.1.3). Catalysed by dihydrofolate reductase: ASPU41_01055.
- Tetrahydrofolate <=> THF-L-glutamate. ATP + Tetrahydrofolate + L-Glutamate <=> ADP + Orthophosphate + THF-L-glutamate (R00942, EC 6.3.2.17). Catalysed by dihydrofolate synthase / folylpolyglutamate synthase: ASPU41_17695.
- Folate => Tetrahydrofolate. Tetrahydrofolate + 2 NADP+ <=> Folate + 2 NADPH + 2 H+ (R00940, EC 1.5.1.3). Catalysed by dihydrofolate reductase: ASPU41_01055.
- Dihydrofolate <=> Folate. Dihydrofolate + NADP+ <=> Folate + NADPH + H+ (R02236, EC 1.5.1.3). Catalysed by dihydrofolate reductase: ASPU41_01055.
- 4-Amino-5-hydroxymethyl-2-methylpyrimidine => 4-Amino-2-methyl-5-(phosphooxymethyl)pyrimidine. ATP + 4-Amino-5-hydroxymethyl-2-methylpyrimidine <=> ADP + 4-Amino-2-methyl-5-(phosphooxymethyl)pyrimidine (R03471, EC 2.7.1.49). Catalysed by hydroxymethylpyrimidine/phosphomethylpyrimidine kinase: ASPU41_17670.
- Enzyme N6-(dihydrolipoyl)lysine <=> Enzyme N6-(lipoyl)lysine. Enzyme N6-(dihydrolipoyl)lysine + NAD+ <=> Enzyme N6-(lipoyl)lysine + NADH + H+ (R07618, EC 1.8.1.4). Catalysed by dihydrolipoyl dehydrogenase: ASPU41_13350.
- Pyridoxal <=> Pyridoxal phosphate. ATP + Pyridoxal <=> ADP + Pyridoxal phosphate (R00174, EC 2.7.1.35). Catalysed by pyridoxine kinase: ASPU41_08555.
- L-Methionine => S-Adenosyl-L-methionine. Orthophosphate + Diphosphate + S-Adenosyl-L-methionine <=> ATP + L-Methionine + H2O (R00177, EC 2.5.1.6). Catalysed by S-adenosylmethionine synthetase: ASPU41_16870.
- Nicotinamide => Nicotinate. Nicotinamide + H2O <=> Nicotinate + Ammonia (R01268, EC 3.5.1.19). Catalysed by nicotinamidase/pyrazinamidase: ASPU41_18880.
- Nicotinate => Nicotinate D-ribonucleotide. Nicotinate D-ribonucleotide + Diphosphate + ADP + Orthophosphate <=> Nicotinate + 5-Phospho-alpha-D-ribose 1-diphosphate + ATP + H2O + H+ (R01724, EC 6.3.4.21). Catalysed by nicotinate phosphoribosyltransferase: ASPU41_14880, ASPU41_18875.
- Pyridoxine <=> Pyridoxine phosphate. ATP + Pyridoxine <=> ADP + Pyridoxine phosphate (R01909, EC 2.7.1.35). Catalysed by pyridoxine kinase: ASPU41_08555.
- L-Cysteine => [Enzyme]-S-sulfanylcysteine. [Enzyme]-cysteine + L-Cysteine <=> [Enzyme]-S-sulfanylcysteine + L-Alanine (R07460, EC 2.8.1.7). Catalysed by cysteine desulfurase: ASPU41_18710, ASPU41_19590.
- Octanoic acid => [Lipoyl-carrier protein E2]-N6-octanoyl-L-lysine. ATP + Octanoic acid + Lipoyl-carrier protein E2 <=> [Lipoyl-carrier protein E2]-N6-octanoyl-L-lysine + AMP + Diphosphate (R12429, EC 6.3.1.20). Catalysed by lipoate---protein ligase: ASPU41_15720.
- 7,8-Dihydrobiopterin => Tetrahydrobiopterin. Tetrahydrobiopterin + NADP+ <=> 7,8-Dihydrobiopterin + NADPH + H+ (R11765, EC 1.5.1.3). Catalysed by dihydrofolate reductase: ASPU41_01055.
- THF-polyglutamate <=> THF-polyglutamate. ATP + THF-polyglutamate(n) + L-Glutamate <=> ADP + Orthophosphate + THF-polyglutamate(n+1) (R04241, EC 6.3.2.17). Catalysed by dihydrofolate synthase / folylpolyglutamate synthase: ASPU41_17695.

This pathway is Biosynthesis of cofactors - Arthrobacter sp. U41.
KEGG pathway aru01240
Class: Pathway map

Modules complete in this genome
- Tetrahydrofolate biosynthesis, GTP => THF (M00126)
- Adenine ribonucleotide biosynthesis, IMP => ADP,ATP (M00049)
- Pyrimidine ribonucleotide biosynthesis, UMP => UDP/UTP,CDP/CTP (M00052)
- C1-unit interconversion, prokaryotes (M00140)
- Coenzyme A biosynthesis, pantothenate => CoA (M00120)
- Biotin biosynthesis, pimeloyl-ACP/CoA => biotin (M00123)
- Siroheme biosynthesis, glutamyl-tRNA => siroheme (M00846)
- Lipoic acid biosynthesis, plants and bacteria, octanoyl-ACP => dihydrolipoyl-E2/H (M00881)
- Pyridoxal phosphate biosynthesis, R5P + glyceraldehyde-3P + glutamine => pyridoxal-P (M00916)
